Cysteine and methionine metabolism - Bartonella quintana Toulouse
KEGG pathway bqu00270
Organism: Bartonella quintana Toulouse (Prokaryotes > Bacteria > Alphaproteobacteria > Bartonella)
Projected from a reference pathway through KEGG orthologs, so not all of it need apply to this organism.
Class: Metabolism > Amino acid metabolism

Methionine degradation (module M00035, partly present)
Step 1: L-Methionine => S-Adenosyl-L-methionine. Orthophosphate + Diphosphate + S-Adenosyl-L-methionine <=> ATP + L-Methionine + H2O (R00177, EC 2.5.1.6). Catalysed by S-adenosylmethionine synthetase: metK (BQ02080).
Step 2: S-Adenosyl-L-methionine => S-Adenosyl-L-homocysteine. Reaction R04858. No gene is listed for this step.
Step 3: S-Adenosyl-L-homocysteine => L-Homocysteine. S-Adenosyl-L-homocysteine + H2O <=> Adenosine + L-Homocysteine (R00192, EC 3.13.2.1). Catalysed by adenosylhomocysteinase: ahcY (BQ00290).
Step 4: L-Serine + L-Homocysteine => L-Cystathionine. Reaction R01290. No gene is listed for this step.

Further reactions
- 5'-Methylthioadenosine => S-Methyl-5-thio-D-ribose 1-phosphate. 5'-Methylthioadenosine + Orthophosphate <=> Adenine + S-Methyl-5-thio-D-ribose 1-phosphate (R01402, EC 2.4.2.28). Catalysed by purine-nucleoside/S-methyl-5'-thioadenosine phosphorylase / adenosine deaminase: BQ03320.
- L-Aspartate => 4-Phospho-L-aspartate. ATP + L-Aspartate <=> ADP + 4-Phospho-L-aspartate (R00480, EC 2.7.2.4). Catalysed by aspartate kinase: lysC (BQ03060).
- 4-Phospho-L-aspartate => L-Aspartate 4-semialdehyde. L-Aspartate 4-semialdehyde + Orthophosphate + NADP+ <=> 4-Phospho-L-aspartate + NADPH + H+ (R02291, EC 1.2.1.11). Catalysed by aspartate-semialdehyde dehydrogenase: asd (BQ10170).
- 2-Oxobutanoate <=> (S)-2-Aminobutanoate. (S)-2-Aminobutanoate + 2-Oxoglutarate <=> 2-Oxobutanoate + L-Glutamate (R10991, EC 2.6.1.42). Catalysed by branched-chain amino acid aminotransferase: ilvE (BQ07730).
- (S)-2-Aminobutanoate => gamma-L-Glutamyl-L-2-aminobutyrate. ATP + L-Glutamate + (S)-2-Aminobutanoate <=> ADP + Orthophosphate + gamma-L-Glutamyl-L-2-aminobutyrate (R10993, EC 6.3.2.2). Catalysed by glutamate---cysteine ligase: gshA (BQ02990).
- gamma-L-Glutamyl-L-2-aminobutyrate => Ophthalmate. ATP + gamma-L-Glutamyl-L-2-aminobutyrate + Glycine <=> ADP + Orthophosphate + Ophthalmate (R10994, EC 6.3.2.3). Catalysed by glutathione synthase: gshB (BQ02290).
- 3-Sulfino-L-alanine => 3-Sulfinylpyruvate. 3-Sulfino-L-alanine + 2-Oxoglutarate <=> 3-Sulfinylpyruvate + L-Glutamate (R02619, EC 2.6.1.1). Catalysed by aspartate aminotransferase: aatA (BQ09260).
- L-Cysteine <=> Mercaptopyruvate. L-Cysteine + 2-Oxoglutarate <=> Mercaptopyruvate + Glutamate (R00896, EC 2.6.1.1). Catalysed by aspartate aminotransferase: aatA.
- L-Cysteate <=> 3-Sulfopyruvate. L-Cysteate + 2-Oxoglutarate <=> 3-Sulfopyruvate + L-Glutamate (R02433, EC 2.6.1.1). Catalysed by aspartate aminotransferase: aatA.
- L-Serine => Dehydroalanine. L-Serine <=> Dehydroalanine + H2O (R00590, EC 4.3.1.17). Catalysed by L-serine dehydratase: sdaA (BQ07090).
- O-Phospho-L-serine <=> 3-Phosphonooxypyruvate. O-Phospho-L-serine + 2-Oxoglutarate <=> 3-Phosphonooxypyruvate + L-Glutamate (R04173, EC 2.6.1.52). Catalysed by phosphoserine aminotransferase: serC (BQ02790).
- (2R)-3-Sulfolactate <=> 3-Sulfopyruvate. (2R)-3-Sulfolactate + NAD+ <=> 3-Sulfopyruvate + NADH + H+ (R07136, EC 1.1.1.37). Catalysed by malate dehydrogenase: mdh (BQ13450).
